AGORA2 Enterococcus faecalis Com7: Glutamate metabolism
Organism: Enterococcus faecalis Com7
7 reactions and 8 genes.

- D-Glutamate ⇌ L-glutamate in the cytosol. glutamate racemase (EC 5.1.1.3), encoded by 1169306.3.1051.peg.
- 2-Oxoglutarate + L-alanine ⇌ L-glutamate + Pyruvate in the cytosol. L-Alanine Transaminase (EC 2.6.1.2), encoded by 1169306.3.1236.peg.
- ATP + L-glutamate + Ammonium → ADP + L-glutamine + proton + hydrogenphosphate in the cytosol. Glutamine Synthetase (EC 6.3.1.2), encoded by 1169306.3.1947_18.peg.
- 2 L-glutamate + Nicotinamide adenine dinucleotide phosphate ⇌ 2-Oxoglutarate + L-glutamine + proton + Nicotinamide adenine dinucleotide phosphate - reduced in the cytosol. L-Glutamate:NADP+ oxidoreductase (transaminating) (EC 1.4.1.13), encoded by (WOI_RS14530 or WOI_RS14430) and unknown gene.
- L-glutamate + Water + Nicotinamide adenine dinucleotide phosphate ⇌ 2-Oxoglutarate + proton + Nicotinamide adenine dinucleotide phosphate - reduced + Ammonium in the cytosol. glutamate dehydrogenase (NADP) (EC 1.4.1.4), encoded by 1169306.3.1343_8.peg.
- 2-Oxoglutarate + L-glutamine + proton + Nicotinamide adenine dinucleotide - reduced → 2 L-glutamate + Nicotinamide adenine dinucleotide in the cytosol. glutamate synthase (NADH2) (EC 1.4.1.13), encoded by 1169306.3.2166_2.peg or 1169306.3.2187_2.peg.
- 1-Pyrroline-5-carboxylate + 2 Water + Nicotinamide adenine dinucleotide → L-glutamate + proton + Nicotinamide adenine dinucleotide - reduced in the cytosol. 1-pyrroline-5-carboxylate dehydrogenase (EC 1.5.1.12), no gene assigned.

Genes: 1169306.3.1236.peg, 1169306.3.1947_18.peg, 1169306.3.1343_8.peg, WOI_RS14530, WOI_RS14430, 1169306.3.1051.peg, 1169306.3.2166_2.peg, 1169306.3.2187_2.peg